Organism: Vibrio vulnificus
Category: Metabolite Pathway / Metabolic
Propagated by homology from SMP0653513

## Summary
The metabolism of 1-Acyl-sn-glycero-3-phosphoethanolamine compounds represents a tightly coordinated sequence of biosynthetic and degradative processes that connect lipid metabolism with central carbon pathways such as glycolysis. The pathway typically begins with the formation of glycerol 3-phosphate, generated through the NADPH-dependent reduction of dihydroxyacetone phosphate (DHAP) by glycerol-3-phosphate dehydrogenase, linking the lipid pathway to glycolytic intermediates. This glycerol 3-phosphate then serves as a foundational scaffold for phospholipid biosynthesis. In the first acylation step, glycerol-3-phosphate acyltransferase transfers an acyl group from a corresponding acyl-CoA (such as lauroyl-, myristoyl-, or palmitoyl-CoA) to the sn-1 position, producing a lysophosphatidic acid (LysoPA) species. A second acyl chain, typically unsaturated, is added at the sn-2 position by 1-acylglycerol-3-phosphate O-acyltransferase, forming a fully acylated phosphatidic acid (PA). This PA is then activated by CDP-diglyceride synthetase using cytidine triphosphate (CTP) to yield CDP-diacylglycerol (CDP-DG), a key intermediate in the biosynthesis of phospholipids. Through the action of phosphatidylserine synthase, L-serine is incorporated to form phosphatidylserine (PS), which is subsequently decarboxylated by phosphatidylserine decarboxylase to produce phosphatidylethanolamine (PE). This PE can then undergo N-acylation of its ethanolamine headgroup, catalyzed by phospholipase A1, which transfers an additional acyl group (often saturated) from an acyl-CoA to form 1-Acyl-sn-glycero-3-phosphoethanolamine (N-acyl-PE). At this point, the N-acyl-PE molecule may function as a membrane-associated signaling or structural lipid. However, it can also be routed back into central metabolism. Glycerophosphoryl diester phosphodiesterase hydrolyzes the compound to yield 1-acyl-sn-glycerol 3-phosphate, ethanolamine, and a proton. The liberated ethanolamine is further catabolized by ethanolamine ammonia-lyase, which converts it into acetaldehyde and ammonia. Acetaldehyde is then oxidized by acetaldehyde dehydrogenase in the presence of NAD⁺ and Coenzyme A to form acetyl-CoA, a core metabolic intermediate that feeds directly into the TCA cycle or glycolysis via the acetyl-CoA.

Pathway: 2-Acyl-sn-glycero-3-phosphoethanolamine (N-C12:0) metabolism (SMP0681736)